EMBL GEMs Bdellovibrio bacteriovorus W: Energy Metabolism
Organism: Bdellovibrio bacteriovorus W
5 reactions and 2 genes.
The model file names no subsystems; reactions are grouped by the subsystem or pathway that their identifiers have in BiGG, VMH, KEGG or MetaCyc, so a group may be only a fragment of its pathway.

- 2 Fe3+ [extracellular space] + Ubiquinol [cytosol] -> 2 Fe2+ [extracellular space] + 2 H+ [extracellular space] + Ubiquinone [cytosol]. Quinon:iron(III) oxidoreductase, no gene assigned.
- 3 H+ [cytosol] + NADH [cytosol] + Ubiquinone [cytosol] -> NAD+ [cytosol] + 2 H+ [extracellular space] + Ubiquinol [cytosol]. NADH dehydrogenase, encoded by WP_025308942.1.
- 4 H+ [cytosol] + 0.5 O2 [cytosol] + 2 Ferrocytochrome C [cytosol] -> H2O [cytosol] + 2 H+ [periplasm] + 2 Ferricytochrome c [cytosol]. Cytochrome-c oxidase (2 protons translocated) periplasm (EC 1.9.3.1), no gene assigned.
- Ferrocytochrome c C42H53FeN8O6S2 + Ferricytochrome c <-> Ferricytochrome b + Ferrocytochrome C in the cytosol. Cytochrome b Cytochrome c electron transfer, encoded by WP_025307969.1.
- Menaquinol 8 [cytosol] + 2 Ferricytochrome b [cytosol] -> Menaquinone 8 [cytosol] + 2 H+ [periplasm] + 2 Ferrocytochrome c C42H53FeN8O6S2 [cytosol]. Cytochrome b Menaquinone oxidoreductase, no gene assigned.